One subsystem of 1126011.4 (emmamglass/PATHGENN), a genome-scale metabolic model of Listeria monocytogenes 07PF0776: 6 reactions and 10 genes.
The model file names no subsystems; reactions are grouped by the subsystem or pathway that their identifiers have in BiGG, VMH, KEGG or MetaCyc, so a group may be only a fragment of its pathway.
Gene identifiers with a prefix, such as lmf:LMOf2365_0677, appear to be sequence matches in KEGG and can belong to other species.

1. 2,3-dihydroxybenzenesulfonate 2,3-dioxygenase, EC 1.13.11.2
   3-Sulfocatechol + H2O + O2 -> 2-Hydroxymuconate + 2 H+ + Sulfite  (cytosol)
   Genes: lmf:LMOf2365_0677

2. 4-oxalocrotonate tautomerase, EC 5.3.2.-, 5.3.2.6
   2-Hydroxymuconate <-> 4-Oxalocrotonate  (cytosol)
   Genes: lmf:LMOf2365_2536

3. 4-Carboxymuconolactone carboxy-lyase, EC 4.1.1.44
   4-Carboxymuconolactone + H+ -> CO2 + 3-oxoadipate-enol-lactone  (cytosol)
   Genes: dti:Desti_1528 or rsc:RCFBP_11121 or mme:Marme_0104 or bss:BSUW23_13035

4. 4-Carboxymethylbut-3-en-4-olide enol-lactonohydrolase, EC 3.1.1.24
   3-oxoadipate-enol-lactone + H2O <-> 3-Oxoadipate + H+  (cytosol)
   Genes: mfi:DSM1535_1881 or palc:A0T30_08510 or nsp:BMF81_04601

5. 2,3-Dihydroxybenzoate carboxy-lyase, EC 4.1.1.46
   2,3-Dihydroxybenzoate + H+ -> CO2 + Catechol  (cytosol)
   Genes: reh:H16_B0810

6. Catechol:oxygen 2,3-oxidoreductase(decyclizing), EC 1.13.11.2
   Catechol + O2 -> 2-Hydroxymuconic semialdehyde + H+  (cytosol)
   Genes: lmf:LMOf2365_0677

Genes: mfi:DSM1535_1881, palc:A0T30_08510, nsp:BMF81_04601, lmf:LMOf2365_0677, dti:Desti_1528, rsc:RCFBP_11121, mme:Marme_0104, bss:BSUW23_13035, reh:H16_B0810, lmf:LMOf2365_2536

Subsystem: Benzoate degradation